Sucrose Metabolism in Photorhabdus laumondii subsp. laumondii TTO1
Subsystem of Photorhabdus luminescens subsp. laumondii TTO1 SEED model (ModelSEED/ProjectNotebooks), a genome-scale metabolic model of Photorhabdus laumondii subsp. laumondii TTO1. It holds 3 reactions and 2 genes.

reaction | equation | compartment | EC | gene rule | PMID
ATP:D-glucose 6-phosphotransferase | ATP + beta-D-Glucose ⇌ ADP + beta-D-Glucose 6-phosphate | cytosol | 2.7.1.1 | peg.1327 | -
UTP:alpha-D-glucose-1-phosphate uridylyltransferase | UTP + Glucose-1-phosphate ⇌ PPi + UDP-glucose | cytosol | 2.7.7.9 | peg.2361 | -
ATP:D-glucose 6-phosphotransferase | ATP + D-Glucose ⇌ ADP + D-glucose-6-phosphate | cytosol | 2.7.1.1 | peg.1327 | -